Organism: Acinetobacter baumannii SDF
Category: Metabolite Pathway / Metabolic
Propagated by homology from SMP0000854

## Summary
Beta-D-glucuronosides, D-glucuronate and D-fructuronate can be used as a source of carbon for E.coli. They are imported into E.coli's periplasmic space by membrane-associated protein (UidC/gusC), and are further imported into cytoplasm by hydrogen symporter. Beta-glucuronides undergoes hydrolysis by beta-D-glucuronidase to form D-glucuronate. D-glucuronate is isomerized by D-glucuronate isomerase to form D-fructuronate. D-fructuronate is further reduced to D-mannonate by D-mannonate oxidoreductase. D-mannonate dehydratase dehydrated to yield 2-dehydro-3-deoxy-D-gluconate. At this point, a common enzyme, 2-keto-3-deoxygluconokinase, phosphorylates 2-dehydro-3-deoxy-D-gluconate to yield 2-dehydro-3-deoxy-D-gluconate-6-phosphate. This product is then process by KHG/KDPG aldolase which in turn produces D-Glyceraldehyde 3-phosphate and Pyruvic Acid which then go into their respective sub pathways: glycolysis and pyruvate dehydrogenase. The pathway can also start from 3 other points: a hydrogen ion symporter (gluconate/fructuronate transporter GntP) of D-fructuronate, a hydrogen ion symporter (Hexuronate transporter) of aldehydo-D-galacturonate that spontaneously turns into D-tagaturonate. This compound can also be obtained by the reaction of aldehydo-L-galactonate with a NAD dependent l-galactonate oxidoreductase resulting in the release of NADH, hydrogen ion. Tagaturonate then undergoes an NADH-dependent reduction to D-altronate through an altronate oxidoreductase. D-altronate undergoes dehydration to yield 2-dehydro-3-deoxy-D-gluconate, the third and last point where the reaction can start from a hydrogen symporter of a 2-dehydro-3-deoy-D-gluconate.

Pathway: Hexuronide and Hexuronate Degradation (SMP0447960)